1,3-propanediol biosynthesis (engineered) in an organism or community that the file does not name
Subsystem of GCA_003479805.1 (dienerlab/2026_strain_course), a genome-scale metabolic model of an organism or community that the file does not name. It holds 62 reactions and 5 genes.

- ATP + D-Glucose -> H+ + ADP + D-glucose-6-phosphate in the cytosol. ATP:D-glucose 6-phosphotransferase (EC 2.7.1.1, 2.7.1.2), no gene assigned. KEGG R00299; MetaNetX MNXR100612.
- D-glucose-6-phosphate <-> D-fructose-6-phosphate in the cytosol. D-glucose-6-phosphate aldose-ketose-isomerase (EC 5.3.1.9), encoded by QUHV01000003_1_66. KEGG R00771; MetaNetX MNXR106678.
- ATP + D-fructose-6-phosphate -> H+ + ADP + D-fructose-1,6-bisphosphate in the cytosol. ATP:D-fructose-6-phosphate 1-phosphotransferase (EC 2.7.1.11), encoded by QUHV01000005_1_32. KEGG R00756; MetaNetX MNXR106666.
- D-fructose-1,6-bisphosphate <-> Glycerone-phosphate + Glyceraldehyde3-phosphate in the cytosol. D-fructose-1,6-bisphosphate D-glyceraldehyde-3-phosphate-lyase (glycerone-phosphate-forming) (EC 4.1.2.13), encoded by QUHV01000001_1_228 or QUHV01000011_1_62. KEGG R01068; MetaNetX MNXR99459.
- H+ + NADH + Glycerone-phosphate -> NAD + Glycerol-3-phosphate in the cytosol. sn-Glycerol-3-phosphate:NAD+ 2-oxidoreductase (EC 1.1.1.94), encoded by QUHV01000008_1_19. KEGG R00842; MetaNetX MNXR99876.
- Sedoheptulose 1,7-bisphosphate <-> Glycerone-phosphate + D-Erythrose4-phosphate in the cytosol. Sedoheptulose 1,7-bisphosphate D-glyceraldehyde-3-phosphate-lyase (EC 4.1.2.13), encoded by QUHV01000001_1_228 or QUHV01000011_1_62. KEGG R01829; MetaNetX MNXR99461.
- D-fructose-1-phosphate <-> Glycerone-phosphate + D-Glyceraldehyde in the cytosol. D-Fructose 1-phosphate D-glyceraldehyde-3-phosphate-lyase (EC 4.1.2.13), encoded by QUHV01000001_1_228 or QUHV01000011_1_62. KEGG R02568; MetaNetX MNXR99460.
- 1,6-di-O-phosphonato-beta-D-fructofuranose <-> Glycerone-phosphate + Glyceraldehyde3-phosphate in the cytosol. beta-D-fructose-1,6-bisphosphate D-glyceraldehyde-3-phosphate-lyase (glycerone-phosphate-forming) (EC 4.1.2.13), encoded by QUHV01000001_1_228 or QUHV01000011_1_62.
- CTP + D-fructose-6-phosphate -> H+ + CDP + D-fructose-1,6-bisphosphate in the cytosol. CTP:D-fructose-6-phosphate 1-phosphotransferase (EC 2.7.1.11), encoded by QUHV01000005_1_32. KEGG R00767; MetaNetX MNXR106674.
- UTP + D-fructose-6-phosphate -> H+ + UDP + D-fructose-1,6-bisphosphate in the cytosol. UTP:D-fructose-6-phosphate 1-phosphotransferase (EC 2.7.1.11), encoded by QUHV01000005_1_32. KEGG R00769; MetaNetX MNXR106676.
- ITP + D-fructose-6-phosphate -> H+ + IDP + D-fructose-1,6-bisphosphate in the cytosol. ITP:D-fructose-6-phosphate 1-phosphotransferase (EC 2.7.1.11), encoded by QUHV01000005_1_32. KEGG R00770; MetaNetX MNXR106677.
- beta-D-Glucose 6-phosphate <-> D-fructose-6-phosphate in the cytosol. beta-D-Glucose 6-phosphate ketol-isomerase (EC 5.3.1.9), encoded by QUHV01000003_1_66.
- D-glucose-6-phosphate <-> beta-D-Glucose 6-phosphate in the cytosol. alpha-D-Glucose 6-phosphate ketol-isomerase (EC 5.3.1.9), encoded by QUHV01000003_1_66.
- D-Glucose + ITP -> H+ + D-glucose-6-phosphate + IDP in the cytosol. ITP:D-glucose 6-phosphotransferase (EC 2.7.1.1, 2.7.1.2), no gene assigned. KEGG R00725; MetaNetX MNXR105324.
- ATP + D-Fructose -> H+ + ADP + D-fructose-6-phosphate in the cytosol. ATP:D-fructose 6-phosphotransferase (EC 2.7.1.4), no gene assigned. KEGG R00760; MetaNetX MNXR106668.
- ITP + D-Fructose -> H+ + IDP + D-fructose-6-phosphate in the cytosol. ITP:D-fructose 6-phosphotransferase (EC 2.7.1.1, 2.7.1.2), no gene assigned. KEGG R00876; MetaNetX MNXR106729.
- D-Glucose + dATP -> H+ + D-glucose-6-phosphate + dADP in the cytosol. dATP:D-glucose 6-phosphotransferase (EC 2.7.1.1, 2.7.1.2), no gene assigned. KEGG R01139; MetaNetX MNXR105325.
- D-Fructose + dATP -> H+ + D-fructose-6-phosphate + dADP in the cytosol. dATP:D-fructose 6-phosphotransferase (EC 2.7.1.1, 2.7.1.2), no gene assigned. KEGG R01140; MetaNetX MNXR106836.
- ATP + D-Mannose -> H+ + ADP + D-mannose-6-phosphate in the cytosol. ATP:D-mannose 6-phosphotransferase (EC 2.7.1.1, 2.7.1.2), no gene assigned. KEGG R01326; MetaNetX MNXR95795.
- ITP + D-Mannose -> H+ + IDP + D-mannose-6-phosphate in the cytosol. ITP:D-mannose 6-phosphotransferase (EC 2.7.1.1, 2.7.1.2), no gene assigned. KEGG R01327; MetaNetX MNXR105328.
- dATP + D-Mannose -> H+ + D-mannose-6-phosphate + dADP in the cytosol. dATP:D-mannose 6-phosphotransferase (EC 2.7.1.1, 2.7.1.2), no gene assigned. KEGG R01330; MetaNetX MNXR105329.
- beta-D-Glucose + ATP -> H+ + ADP + beta-D-Glucose 6-phosphate in the cytosol. ATP:beta-D-glucose 6-phosphotransferase (EC 2.7.1.1, 2.7.1.2), no gene assigned. KEGG R01600; MetaNetX MNXR107081.
- ATP + Sedoheptulose7-phosphate -> H+ + ADP + Sedoheptulose 1,7-bisphosphate in the cytosol. ATP:Sedoheptulose 7-phosphate 1-phosphotransferase (EC 2.7.1.11), encoded by QUHV01000005_1_32. KEGG R01843; MetaNetX MNXR102510.
- CTP + Sedoheptulose7-phosphate -> H+ + CDP + Sedoheptulose 1,7-bisphosphate in the cytosol. CTP:Sedoheptulose 7-phosphate 1-phosphotransferase (EC 2.7.1.11), encoded by QUHV01000005_1_32.
- UTP + Sedoheptulose7-phosphate -> H+ + UDP + Sedoheptulose 1,7-bisphosphate in the cytosol. UTP:Sedoheptulose 7-phosphate 1-phosphotransferase (EC 2.7.1.11), encoded by QUHV01000005_1_32.
- ITP + Sedoheptulose7-phosphate -> H+ + IDP + Sedoheptulose 1,7-bisphosphate in the cytosol. ITP:Sedoheptulose 7-phosphate 1-phosphotransferase (EC 2.7.1.11), encoded by QUHV01000005_1_32.
- ATP + GLUM -> H+ + ADP + D-Glucosamine phosphate in the cytosol. ATP:D-glucosamine 6-phosphotransferase (EC 2.7.1.1, 2.7.1.2), no gene assigned. KEGG R01961; MetaNetX MNXR100613.
- ITP + GLUM -> H+ + IDP + D-Glucosamine phosphate in the cytosol. ITP:D-glucosamine 6-phosphotransferase (EC 2.7.1.1, 2.7.1.2), no gene assigned. KEGG R01964; MetaNetX MNXR105330.
- dATP + GLUM -> H+ + D-Glucosamine phosphate + dADP in the cytosol. dATP:D-glucosamine 6-phosphotransferase (EC 2.7.1.1, 2.7.1.2), no gene assigned. KEGG R01965; MetaNetX MNXR105331.
- ATP + D-Hexose -> ADP + D-Hexose 6-phosphate in the cytosol. ATP:D-hexose 6-phosphotransferase (EC 2.7.1.1, 2.7.1.2), no gene assigned. KEGG R02848; MetaNetX MNXR107773.
- ITP + D-Hexose -> IDP + D-Hexose 6-phosphate in the cytosol. ITP:D-hexose 6-phosphotransferase (EC 2.7.1.1, 2.7.1.2), no gene assigned. KEGG R02849; MetaNetX MNXR107774.
- dATP + D-Hexose -> dADP + D-Hexose 6-phosphate in the cytosol. dATP:D-hexose 6-phosphotransferase (EC 2.7.1.1, 2.7.1.2), no gene assigned. KEGG R02850; MetaNetX MNXR107775.
- ATP + Sorbitol -> H+ + ADP + Sorbitol 6-phosphate in the cytosol. ATP:D-hexose 6-phosphotransferase (EC 2.7.1.1, 2.7.1.2), no gene assigned. KEGG R02865; MetaNetX MNXR107786.
- ITP + Sorbitol -> H+ + IDP + Sorbitol 6-phosphate in the cytosol. ITP:D-hexose 6-phosphotransferase (EC 2.7.1.1, 2.7.1.2), no gene assigned. KEGG R02867; MetaNetX MNXR107788.
- dATP + Sorbitol -> H+ + dADP + Sorbitol 6-phosphate in the cytosol. dATP:D-hexose 6-phosphotransferase (EC 2.7.1.1, 2.7.1.2), no gene assigned. KEGG R02868; MetaNetX MNXR107789.
- ATP + D-Tagatose 6-phosphate -> H+ + ADP + D-Tagatose 1,6-biphosphate in the cytosol. ATP:D-tagatose-6-phosphate 1-phosphotransferase (EC 2.7.1.11), encoded by QUHV01000005_1_32. KEGG R03236; MetaNetX MNXR102509.
- CTP + D-Tagatose 6-phosphate -> H+ + CDP + D-Tagatose 1,6-biphosphate in the cytosol. CTP:D-Tagatose 6-phosphate 1-phosphotransferase (EC 2.7.1.11), encoded by QUHV01000005_1_32. KEGG R03237; MetaNetX MNXR108039.
- UTP + D-Tagatose 6-phosphate -> H+ + UDP + D-Tagatose 1,6-biphosphate in the cytosol. UTP:D-Tagatose 6-phosphate 1-phosphotransferase (EC 2.7.1.11), encoded by QUHV01000005_1_32. KEGG R03238; MetaNetX MNXR108040.
- ITP + D-Tagatose 6-phosphate -> H+ + IDP + D-Tagatose 1,6-biphosphate in the cytosol. ITP:D-Tagatose 6-phosphate 1-phosphotransferase (EC 2.7.1.11), encoded by QUHV01000005_1_32. KEGG R03239; MetaNetX MNXR108041.
- ITP + ALPHA-D-GLUCOSE -> H+ + IDP + 6-O-phosphonato-alpha-D-glucopyranose in the cytosol. ITP:D-glucose 6-phosphotransferase (EC 2.7.1.1, 2.7.1.2), no gene assigned.
- 6-O-phosphonato-alpha-D-glucopyranose <-> 6-O-phosphonato-beta-D-fructofuranose in the cytosol. alpha-D-Glucose 6-phosphate ketol-isomerase (EC 5.3.1.9), encoded by QUHV01000003_1_66.
- CTP + 6-O-phosphonato-beta-D-fructofuranose -> H+ + CDP + 1,6-di-O-phosphonato-beta-D-fructofuranose in the cytosol. CTP:D-fructose-6-phosphate 1-phosphotransferase (EC 2.7.1.11), encoded by QUHV01000005_1_32.
- UTP + 6-O-phosphonato-beta-D-fructofuranose -> H+ + UDP + 1,6-di-O-phosphonato-beta-D-fructofuranose in the cytosol. UTP:D-fructose-6-phosphate 1-phosphotransferase (EC 2.7.1.11), encoded by QUHV01000005_1_32.
- ITP + 6-O-phosphonato-beta-D-fructofuranose -> H+ + IDP + 1,6-di-O-phosphonato-beta-D-fructofuranose in the cytosol. ITP:D-fructose-6-phosphate 1-phosphotransferase (EC 2.7.1.11), encoded by QUHV01000005_1_32.
- ATP + 6-O-phosphonato-beta-D-fructofuranose -> H+ + ADP + 1,6-di-O-phosphonato-beta-D-fructofuranose in the cytosol. ATP:D-fructose-6-phosphate 1-phosphotransferase (EC 2.7.1.11), encoded by QUHV01000005_1_32.
- beta-D-Glucose + ITP -> H+ + IDP + beta-D-Glucose 6-phosphate in the cytosol. ITP:D-glucose 6-phosphotransferase (EC 2.7.1.1, 2.7.1.2), no gene assigned.
- ATP + D-Fructose -> H+ + ADP + 6-O-phosphonato-beta-D-fructofuranose in the cytosol. ATP:D-fructose 6-phosphotransferase (EC 2.7.1.4), no gene assigned.
- ITP + D-Fructose -> H+ + IDP + 6-O-phosphonato-beta-D-fructofuranose in the cytosol. ITP:D-fructose 6-phosphotransferase (EC 2.7.1.1, 2.7.1.2), no gene assigned.
- dATP + ALPHA-D-GLUCOSE -> H+ + dADP + 6-O-phosphonato-alpha-D-glucopyranose in the cytosol. dATP:D-glucose 6-phosphotransferase (EC 2.7.1.1, 2.7.1.2), no gene assigned.
- beta-D-Glucose + dATP -> H+ + dADP + beta-D-Glucose 6-phosphate in the cytosol. dATP:D-glucose 6-phosphotransferase (EC 2.7.1.1, 2.7.1.2), no gene assigned.
- D-Fructose + dATP -> H+ + dADP + 6-O-phosphonato-beta-D-fructofuranose in the cytosol. dATP:D-fructose 6-phosphotransferase (EC 2.7.1.1, 2.7.1.2), no gene assigned.
- ATP + ALPHA-D-MANNOSE -> H+ + ADP + D-mannose-6-phosphate in the cytosol. ATP:D-mannose 6-phosphotransferase (EC 2.7.1.1, 2.7.1.2), no gene assigned.
- ATP + beta-D-Mannose -> H+ + ADP + D-mannose-6-phosphate in the cytosol. ATP:D-mannose 6-phosphotransferase (EC 2.7.1.1, 2.7.1.2), no gene assigned.
- ITP + ALPHA-D-MANNOSE -> H+ + IDP + D-mannose-6-phosphate in the cytosol. ITP:D-mannose 6-phosphotransferase (EC 2.7.1.1, 2.7.1.2), no gene assigned.
- ITP + beta-D-Mannose -> H+ + IDP + D-mannose-6-phosphate in the cytosol. ITP:D-mannose 6-phosphotransferase (EC 2.7.1.1, 2.7.1.2), no gene assigned.
- dATP + ALPHA-D-MANNOSE -> H+ + D-mannose-6-phosphate + dADP in the cytosol. dATP:D-mannose 6-phosphotransferase (EC 2.7.1.1, 2.7.1.2), no gene assigned.
- dATP + beta-D-Mannose -> H+ + D-mannose-6-phosphate + dADP in the cytosol. dATP:D-mannose 6-phosphotransferase (EC 2.7.1.1, 2.7.1.2), no gene assigned.
- ATP + ALPHA-D-GLUCOSE -> H+ + ADP + 6-O-phosphonato-alpha-D-glucopyranose in the cytosol. ATP:alpha-D-glucose 6-phosphotransferase (EC 2.7.1.1, 2.7.1.2), no gene assigned.
- ATP + beta-D-Glucosamine -> H+ + ADP + D-Glucosamine phosphate in the cytosol. ATP:D-glucosamine 6-phosphotransferase (EC 2.7.1.1, 2.7.1.2), no gene assigned.
- ITP + beta-D-Glucosamine -> H+ + IDP + D-Glucosamine phosphate in the cytosol. ITP:D-glucosamine 6-phosphotransferase (EC 2.7.1.1, 2.7.1.2), no gene assigned.
- dATP + beta-D-Glucosamine -> H+ + D-Glucosamine phosphate + dADP in the cytosol. dATP:D-glucosamine 6-phosphotransferase (EC 2.7.1.1, 2.7.1.2), no gene assigned.
- ATP + FRUCTOSE -> H+ + ADP + 6-O-phosphonato-beta-D-fructofuranose in the cytosol. ATP:D-fructose 6-phosphotransferase (EC 2.7.1.4), no gene assigned.

Genes: QUHV01000005_1_32, QUHV01000003_1_66, QUHV01000008_1_19, QUHV01000001_1_228, QUHV01000011_1_62